2015_07_20_model (marichards/methanococcus): Exchange
Organism: an organism or community that the file does not name
49 reactions.

1. GramNegativeBiomass auto biomass
   0.246697 L-Arginine + 0.00309647 CoA + 0.127801 L-Methionine + 35.5403 H2O + 0.427934 L-Alanine + 0.211073 L-Threonine + 0.00309647 NADP + 0.00309647 Mg + 0.00309647 NAD + 0.00309647 Riboflavin + 40.1102 ATP + 0.200831 L-Aspartate + 0.50987 Glycine + 0.285438 L-Lysine + 0.179456 L-Serine + 0.00309647 Siroheme + 0.00309647 Fe2 + 0.0841036 CTP + 0.135407 GTP + 0.00309647 Putrescine + 0.00309647 Spermidine + 0.219088 L-Glutamate + 0.219088 L-Glutamine + 0.0214393 dATP + 0.0761465 L-Cysteine + 0.0214393 TTP + 0.375389 L-Leucine + 0.00309647 K + 0.00309647 S-Adenosyl-L-methionine + Protein_biosynthesis + 0.0908319 UTP + 0.120677 L-Tyrosine + DNA_replication + 0.00309647 Co2 + 0.200831 L-Asparagine + 0.0030965 H4MPT + 0.0030965 CoM + 0.00309647 FAD + 0.0472019 L-Tryptophan + 0.0106076 dCTP + 0.00309647 Pyridoxal_phosphate + 0.184355 L-Proline + 0.00309647 TPP + 0.0030965 HTP + 0.0030965 Methanofuran + RNA_transcription + 0.0030965 Coenzyme_F420 + 0.241799 L-Isoleucine + 0.154519 L-Phenylalanine + 0.0106076 dGTP + 0.0792636 L-Histidine + 0.00309647 Cl- + 0.352233 L-Valine + 0.00309647 2-Demethylmenaquinone_8 + 0.00309647 fe3 + 0.00309647 GSH + 0.00309647 Ca2 + 0.00309647 Calomide + 0.00309647 ACP + 0.0030965 Factor_430 + 0.0030965 Coenzyme_F420-3 + 0.0030965 Molybdenum => 40 H + 39.9969 Phosphate + 40 ADP + 0.484612 PPi + 0.00309647 Dimethylbenzimidazole + 0.00309647 apo-ACP + Biomass + 0.00309647 Cobinamide  (cytosol)

Boundary reactions, extracellular space, both ways: Mg; Phosphate; K; Fe2; Cl-; Co2; Thiamin; fe3; H2O; CO2; Zn2; Nicotinamide_ribonucleotide; Cu2; Mn2; Ca2; octadecenoate; NH3; H2S; Ni2; Molybdenum.

Boundary reactions, extracellular space, leaves the system: H; Nitrate; Na; L-Proline; Taurine; BET; HYXN; Cytosine; Uracil; Urea; ddca; Spermine; Dephospho-CoA; Cobinamide; Octadecanoate (n-C18:0); Oxidized_glutathione; Myristic_acid; Methane; Acetate; N2; CO.

Boundary reactions, extracellular space, closed by default: L-Glutamine; Formate; L-Alanine; D-Alanine.

Boundary reactions, cytosol, leaves the system: glycogenn-1; Biomass.

Boundary reactions, extracellular space, enters the system: H2.